beta-Alanine metabolism in an organism or community that the file does not name
Subsystem of Anoxybacillus_SEED_model (itsamit/GCM), a genome-scale metabolic model of an organism or community that the file does not name. It holds 8 reactions and 14 genes.
The model file names no subsystems; reactions are grouped by the subsystem or pathway that their identifiers have in BiGG, VMH, KEGG or MetaCyc, so a group may be only a fragment of its pathway.

1. N-Acetyl-beta-alanine amidohydrolase (rxn00658_c0), EC 3.5.1.21
   H2O + N-Acetyl-beta-alanine <=> Acetate + beta-Alanine  (cytosol_0)
   Genes: fig|6666666.1000596.peg.1602

2. 3 aminopropanal NAD plus oxidoreductase (rxn00653_c0), EC 1.2.1.-, 1.2.1.19, 1.2.1.3
   NADH + 2 H+ + beta-Alanine <=> H2O + NAD + 3-Aminopropanal  (cytosol_0)
   Genes: fig|6666666.1000596.peg.3721 or fig|6666666.1000596.peg.1037 or fig|6666666.1000596.peg.2587

3. primary amine oxidase (rxn02250_c0), EC 1.4.3.21, 1.4.3.22, 1.4.3.6
   NH3 + 3-Aminopropanal + H2O2 => O2 + 1,3-Propanediamine + H2O  (cytosol_0)
   Genes: unknown gene

4. Pantoate beta alanine ligase AMP forming (rxn01791_c0), EC 6.3.2.1
   ATP + beta-Alanine + Pantoate => PPi + AMP + 2 H+ + PAN  (cytosol_0)
   Genes: fig|6666666.1000596.peg.1635

5. rxn02261 (rxn02261_c0), EC 3.1.2.4
   CoA + 2 H+ + Hydracrylic acid <=> H2O + 3-Hydroxypropanoyl-CoA  (cytosol_0)
   Genes: fig|6666666.1000596.peg.4264

6. 3-Hydroxypropionyl-CoA hydro-lyase (rxn02181_c0), EC 4.2.1.116, 4.2.1.17
   3-Hydroxypropanoyl-CoA <=> H2O + Acrylyl-CoA  (cytosol_0)
   Genes: fig|6666666.1000596.peg.4265 or fig|6666666.1000596.peg.350 or fig|6666666.1000596.peg.2449 or fig|6666666.1000596.peg.1428

7. beta alanyl CoA ammonia lyase acryloyl CoA forming (rxn02182_c0), EC 4.3.1.6
   beta-Alanyl-CoA <=> NH3 + Acrylyl-CoA  (cytosol_0)
   Genes: fig|6666666.1000596.peg.3458

8. L aspartate 1 carboxy lyase beta alanine forming (rxn00346_c0), EC 4.1.1.11, 4.1.1.15
   L-Aspartate + H+ => CO2 + beta-Alanine  (cytosol_0)
   Genes: fig|6666666.1000596.peg.1634 or fig|6666666.1000596.peg.1373 or fig|6666666.1000596.peg.315

Genes: fig|6666666.1000596.peg.1602, fig|6666666.1000596.peg.4264, fig|6666666.1000596.peg.4265, fig|6666666.1000596.peg.350, fig|6666666.1000596.peg.2449, fig|6666666.1000596.peg.1428, fig|6666666.1000596.peg.3458, fig|6666666.1000596.peg.1634, fig|6666666.1000596.peg.1373, fig|6666666.1000596.peg.315, fig|6666666.1000596.peg.3721, fig|6666666.1000596.peg.1037, fig|6666666.1000596.peg.2587, fig|6666666.1000596.peg.1635